AGORA2 Enterococcus faecalis R712: Miscellaneous
Organism: Enterococcus faecalis R712
12 reactions and 20 genes.

- Amide + H2O <=> R total + Ammonium in the cytosol. Amide hydrolase, encoded by (HMPREF9377_RS18575 or HMPREF9377_RS13350 or HMPREF9377_RS14925) or WP_002367364.1.
- 2,3-bisphosphonato-D-glycerate(5-) + ATP + H+ <=> ADP + Cyclic 2,3-bisphospho-D-glycerate + phosphate in the cytosol. cyclic 2,3-diphosphoglycerate synthase, encoded by WP_002367570.1 or HMPREF9377_RS04355.
- L-arginine + Glyceraldehyde 3-phosphate <=> H+ + L-N2-(2-Carboxyethyl)arginine + phosphate in the cytosol. D-Glyceraldehyde 3-phosphate phosphatase, encoded by WP_002356562.1 or WP_002357969.1 or HMPREF9377_RS09190 or HMPREF9377_RS13225.
- CO2 + H2O <=> H+ + Bicarbonate in the cytosol. Carboxylic Acid Dissociation (EC 4.2.1.1), encoded by WP_002381850.1.
- 2-Hydroxymethylnaphthalene + NAD+ <=> 2-Naphthaldehyde + H+ + NADH in the cytosol. alcohol:NAD+ oxidoreductase, encoded by WP_002360997.1 or HMPREF9377_RS09795 or HMPREF9377_RS11670 or HMPREF9377_RS07505 or WP_002369360.1.
- 1-Hydroxymethylnaphthalene + NAD+ <=> 1-Naphthaldehyde + H+ + NADH in the cytosol. alcohol:NAD+ oxidoreductase, encoded by WP_002369360.1 or WP_002360997.1 or HMPREF9377_RS09795 or HMPREF9377_RS11670 or HMPREF9377_RS07505.
- Primary alcohol + NAD+ <=> Aldehyde + H+ + NADH in the cytosol. primary_alcohol:NAD+ oxidoreductase, encoded by WP_002369360.1 or HMPREF9377_RS11670 or HMPREF9377_RS07505 or WP_002360997.1 or HMPREF9377_RS09795.
- [Acetyl-CoA carboxylase] phosphate + H2O <=> [Acetyl-CoA carboxylase] + H+ + phosphate in the cytosol. [Acetyl-CoA carboxylase] phosphate phosphohydrolase, encoded by WP_002390313.1.
- Hydrogen peroxide + methanol => formaldehyde + 2 H2O in the cytosol. Peroxidase (Multiple Substrates) (EC 1.11.1.21, 1.11.1.6, 1.11.1.7), encoded by WP_002357549.1 or HMPREF9377_RS07685.
- Secondary alcohol + NAD+ <=> H+ + Ketone + NADH in the cytosol. Secondary_alcohol:NAD+ oxidoreductase, encoded by WP_002369360.1 or HMPREF9377_RS11670 or HMPREF9377_RS07505 or HMPREF9377_RS09795 or WP_002360997.1.
- D-tagatofuranose 6-phosphate(2-) + CTP <=> D-tagatofuranose 1,6-bisphosphate(4-) + CDP + H+ in the cytosol. CTP:D-Tagatose 6-Phosphate 1-Phosphotransferase, encoded by HMPREF9377_RS17570.
- D-tagatofuranose 6-phosphate(2-) + ITP(3-) <=> D-tagatofuranose 1,6-bisphosphate(4-) + H+ + IDP(3-) in the cytosol. ITP:D-Tagatose 6-Phosphate 1-Phosphotransferase, encoded by HMPREF9377_RS17570.